Heme synthesis in Mycobacterium abscessus 3A 0930 R
Subsystem of AGORA2 Mycobacterium abscessus 3A 0930 R, a genome-scale metabolic model of Mycobacterium abscessus 3A 0930 R, version 2.01. It holds 10 reactions and 9 genes.
Reactions are grouped by the subsystem they have in other AGORA2 strains.

1. glutamate-1-semialdehyde aminotransferase, EC 5.4.3.8
   L-Glutamate 1-semialdehyde ⇌ 5-Amino-4-oxopentanoate  (cytoplasm)
   Genes: HJ98_RS05450

2. Porphobilinogen Synthase, EC 4.2.1.24
   2 5-Amino-4-oxopentanoate → 2 Water + proton + Porphobilinogen  (cytoplasm)
   Genes: HJ98_RS05390

3. Hydroxymethylbilane Synthase, EC 2.5.1.61, 4.3.1.8
   Water + 4 Porphobilinogen → Hydroxymethylbilane + 4 Ammonium  (cytoplasm)
   Genes: HJ98_RS05380

4. Uroporphyrinogen-Iii Synthase, EC 4.2.1.75
   Hydroxymethylbilane → Water + Uroporphyrinogen III  (cytoplasm)
   Genes: HJ98_RS05385

5. Uroporphyrinogen Decarboxylase (Uroporphyrinogen Iii), EC 4.1.1.37
   4 proton + Uroporphyrinogen III → 4 Carbon dioxide + Coproporphyrinogen III  (cytoplasm)
   Genes: HJ98_RS10635

6. Coproporphyrinogen Oxidase (O2 Required), EC 1.3.3.3
   Coproporphyrinogen III + 2 proton + O2 → 2 Carbon dioxide + 2 Water + Protoporphyrinogen IX  (cytoplasm)
   Genes: HJ98_RS16925

7. protoporphyrin hydrolase, EC 1.3.3.4
   3 O2 + 2 Protoporphyrinogen IX → 6 Water + 2 Protoporphyrin  (cytoplasm)
   Genes: HJ98_RS10640

8. Ferrochelatase, Cytosol
   Fe2+ + Protoporphyrin → 2 proton + Protoheme  (cytoplasm)
   Genes: HJ98_RS12050

9. Heme O synthase, EC 2.5.1.-
   Farnesyl diphosphate + Water + Protoheme → Heme O + Diphosphate  (cytoplasm)
   Genes: HJ98_RS11865

10. uroporphyrinogen decarboxylase (uroporphyrinogen I), EC 4.1.1.37
   UroporphyrinogenI + 4 proton → 4 Carbon dioxide + Coproporphyrinogen I  (cytoplasm)
   Genes: HJ98_RS10635